One subsystem of AGORA2 Enterococcus faecium E1627, a genome-scale metabolic model of Enterococcus faecium E1627, version 2.01: 162 reactions and 114 genes.

reaction | equation | compartment | EC | gene rule | PMID
Demand for ATP, Cytosolic | ATP + H2O -> ADP + H+ + phosphate | cytosol | - | - | -
DNA replication | -> DNA replication | cytosol | - | OIS_RS14560 and OIS_RS18020 and OIS_RS06670 and OIS_RS06390 and unknown gene and OIS_RS06430 and unknown gene and OIS_RS14105 and (OIS_RS09265 or OIS_RS16140) and OIS_RS14575 and OIS_RS06495 and (OIS_RS14550 or OIS_RS09750) and OIS_RS08675 and OIS_RS06425 and OIS_RS07140 and OIS_RS06665 and OIS_RS08920 and OIS_RS14580 and OIS_RS06620 and OIS_RS17040 and OIS_RS17015 and OIS_RS14565 and OIS_RS08925 | -
Protein biosynthesis | -> Protein biosynthesis | cytosol | - | OIS_RS15060 and OIS_RS16705 and OIS_RS10740 and OIS_RS14265 and OIS_RS14355 and OIS_RS17230 and OIS_RS14335 and OIS_RS14535 and OIS_RS10745 and OIS_RS14330 and OIS_RS14840 and OIS_RS14360 and OIS_RS09305 and OIS_RS07145 and OIS_RS14295 and OIS_RS16890 and unknown gene and OIS_RS18235 and OIS_RS14655 and (OIS_RS13735 or OIS_RS14290) and OIS_RS14280 and OIS_RS14240 and OIS_RS14260 and OIS_RS14345 and OIS_RS10285 and OIS_RS15055 and OIS_RS14230 and OIS_RS17660 and OIS_RS13520 and OIS_RS14340 and OIS_RS12860 and OIS_RS17850 and OIS_RS14350 and OIS_RS14315 and OIS_RS14220 and OIS_RS14165 and OIS_RS14585 and OIS_RS14270 and OIS_RS14375 and OIS_RS10310 and OIS_RS13845 and OIS_RS10790 and OIS_RS16175 and OIS_RS07700 and OIS_RS13525 and OIS_RS13985 and OIS_RS17860 and OIS_RS08905 and OIS_RS14325 and OIS_RS17100 and OIS_RS18160 and OIS_RS09325 and OIS_RS16115 and OIS_RS16880 and OIS_RS07440 and OIS_RS14845 and OIS_RS14310 and OIS_RS14300 and OIS_RS15065 and OIS_RS15735 and OIS_RS08915 and OIS_RS07435 and OIS_RS10480 and OIS_RS18135 and OIS_RS14555 and OIS_RS14285 and OIS_RS14380 and OIS_RS14235 and OIS_RS07430 and OIS_RS17655 and OIS_RS14275 and OIS_RS14320 and OIS_RS14545 and OIS_RS18030 and (OIS_RS09450 or OIS_RS15015) and OIS_RS14305 and OIS_RS08910 | -
RNA transcription | -> RNA transcription | cytosol | - | unknown gene and OIS_RS10290 and OIS_RS14590 and OIS_RS15275 and OIS_RS09255 and unknown gene and OIS_RS14110 and OIS_RS06525 and OIS_RS14225 and OIS_RS06395 and OIS_RS17575 and OIS_RS15270 and (OIS_RS17570 or OIS_RS10085 or OIS_RS10090) | -
Boundary reactions, cytosol, leaves the system: 2-(Hydroxymethyl)phenol; 4-Hydroxy-benzyl alcohol; 5-deoxyribose; Hydroquinone; Sodium; teichuronic acid (GlcA + GalNac, 45 repeating unit).
Boundary reactions, cytosol, both ways: 4,5-dihydroxy-2,3-pentanedione; Produced biomass; Peptidoglycan polymer (n-1 subunits).
Boundary reactions, extracellular space, both ways: 1,2-Diacyl-sn-glycerol (dioctadecanoyl, n-C18:0); 1,5-Diaminopentane; 2-Oxobutanoate; L-dopa; 4-Aminobutanoate; 4-Amino-5-hydroxymethyl-2-methylpyrimidine; 7-Aminoclonazepam; chenodeoxycholate; Acetate; Acetaldehyde; N-acetyl-D-glucosamine; (R)-Acetoin; Adenosine; D-alanine; L-alanine; L-alanyl-L-aspartate; L-alanyl-L-glutamine; L-alanyl-L-glutamate; L-alanylglycine; L-alanyl-L-histidine; L-alanyl-L-leucine; L-alanyl-L-threonine; 7-Amino Nitrozepam; L-arabinose; Arabinotriose; Arbutin; L-arginine; Arsenobetaine; Biotin; calcium(2+); Cadmium; cellobiose; L-cysteinylglycine; Chloramphenicol; Choline; Cholate; Choline sulfate; Chloride; Carbon dioxide; Co2+; L-Carnitine; crotonobetaine; Cu2+; Clonazepam; Gemcitabine; 2,2-Difluorodeoxyuridine; glycochenodeoxycholate; 1,4-Dihydroxy-2-naphthoate; Dopamine; 2-deoxy-D-ribose; Ethanol; Fe2+; Fe3+; Ferrichrome; Folate; Formate; D-Fructose; D-Galactose; galactitol; D-Glucosamine; gamma-butyrobetaine; glycocholate; D-glucose; L-glutamine; L-glutamate; Glycine; Glycyl-L-asparagine; Glycyl-L-aspartate; glycine betaine; Glycerol; Gly-Cys; Glycyl-L-glutamine; Glycyl-L-glutamate; Glycylleucine; Glycyl-L-methionine; Glycylphenylalanine; Glycylproline; Glycyl-L-tyrosine; proton; Water; Hg2+; L-histidine; Hypoxanthine; L-isoleucine; potassium; Kestose (2 fru, 1 glc inulin-type fructo-oligosaccharide); Kestopentaose (4 fru, 1 glc inulin-type fructo-oligosaccharide); Kestotetraose (3 fru, 1 glc inulin-type fructo-oligosaccharide); D-lactate; L-lactate; Lactulose; Lactose; L-leucine; L-lysine; Maltose; Maltohexaose; maltotriose; D-Mannose; mannotriose (beta-1,4); D-Methionine; L-methionine; L-methionyl-L-alanine; L-methionine-R-sulfoxide; L-Methionine Sulfoxide; magnesium; Mn2+; D-Mannitol; Menaquinone 7; Menaquinone 8; Sodium; Nicotinate; Nitrosochloramphenicol; Ammonium; Nitrite; Nitrazepam, Benzalin, Neozepam; O2; Ornithine; Lead; Protoheme; hydrogenphosphate; (R)-Pantothenate; L-proline; Putrescine; Ubiquinone-8; D-ribose; Riboflavin; Salicin; D-glucitol; D-serine; L-serine; Siroheme; sulfate; Spermidine; Succinate; Sucrose; Taurine; taurocholate; taurochenodeoxycholate; Thiamin; L-threonine; Trehalose; L-tryptophan; Tyramine; L-tyrosine; uracil; L-valine; Xanthine; aldehydo-D-xylose; Zinc.

Subsystem: Exchange/demand reaction